AGORA2 Escherichia coli 93 001: Urea cycle
Organism: Escherichia coli 93 001
9 reactions and 19 genes.

1. N-acetylglutamate synthase, EC 2.3.1.1
   Acetyl-CoA + L-glutamate => N-acetyl-L-glutamate(2-) + CoA + H+  (cytosol)
   Genes: 1005481.3.3694_1.peg

2. Acetylornithine deacetylase, reversible, EC 3.5.1.14, 3.5.1.16
   N(2)-acetyl-L-ornithine + H2O <=> Acetate + Ornithine  (cytosol)
   Genes: 1005481.3.2034.peg or 1005481.3.2482_10.peg or 1005481.3.3527.peg or 1005481.3.4242.peg

3. Glycine Amidinotransferase, Cytosolic, EC 2.1.4.1
   L-arginine + Glycine <=> guanidinoacetic acid + Ornithine  (cytosol)
   Genes: EC93001_RS18295 or EC93001_RS26455 or EC93001_RS01275 or EC93001_RS06080

4. ornithine carbamoyltransferase, EC 2.1.3.3
   Carbamoyl phosphate + Ornithine <=> L-citrulline + H+ + phosphate  (cytosol)
   Genes: 1005481.3.5247_21.peg

5. Ornithine Decarboxylase, EC 4.1.1.17
   H+ + Ornithine => CO2 + Putrescine  (cytosol)
   Genes: (EC93001_RS05050 or WP_001292415.1 or EC93001_RS20950 or WP_000839815.1) or (WP_001120698.1 or EC93001_RS20185)

6. Spermidine Synthase, EC 2.5.1.16
   S-Adenosylmethioninamine + Putrescine => 5-Methylthioadenosine + H+ + Spermidine  (cytosol)
   Genes: EC93001_RS01865

7. N-acetyl-g-glutamyl-phosphate reductase, EC 1.2.1.38
   2-acetamido-5-oxopentanoate + NADP+ + phosphate <=> N-acetyl-L-gamma-glutamyl phosphate(3-) + H+ + NADPH  (cytosol)
   Genes: 1005481.3.4942.peg

8. L-Glutamate 5-Semialdehyde Dehydratase (Spontaneous)
   L-Glutamate 5-semialdehyde => 1-Pyrroline-5-carboxylate + H2O + H+  (cytosol)

9. L-Glutamine:Pyruvate Aminotransferase, EC 2.6.1.15
   L-glutamine + Pyruvate => 2-oxoglutaramate + L-alanine  (cytosol)
   Genes: WP_000069223.1